One subsystem of AGORA2 Escherichia coli DEC9E, a genome-scale metabolic model of Escherichia coli DEC9E, version 2.01: 23 reactions and 20 genes.

- S-Adenosyl-L-methionine + zymosterol <=> S-Adenosyl-L-homocysteine + Fecosterol + H+ in the cytosol. S-Adenosyl-L-methionine:zymosterol C-methyltransferase, encoded by WP_000816232.1 or BE89_RS08550.
- S-Adenosyl-L-methionine + Cycloartenol <=> 24-Methylenecycloartanol + S-Adenosyl-L-homocysteine + H+ in the cytosol. S-Adenosyl-L-methionine: Cycloartenol Methyltransferase, encoded by BE89_RS08550 or WP_000816232.1.
- Protein N6,N6-dimethyl-L-lysine + S-Adenosyl-L-methionine <=> Protein N6,N6,N6-trimethyl-L-lysine + S-Adenosyl-L-homocysteine in the cytosol. S-Adenosyl-L-methionine:cytochrome-c-L-lysine N6-methyltransferase, encoded by BE89_RS11850.
- S-Adenosyl-L-methionine + Calmodulin L-lysine <=> S-Adenosyl-L-homocysteine + Calmodulin N6-methyl-L-lysine + H+ in the cytosol. S-Adenosyl-L-methionine:calmodulin-L-lysine N6-methyltransferase, encoded by BE89_RS11850.
- 16-Methoxy-2,3-dihydro-3-hydroxytabersonine + S-Adenosyl-L-methionine <=> S-Adenosyl-L-homocysteine + Deacetoxyvindoline + H+ in the cytosol. S-adenosyl-L-methionine:16-methoxy-2,3-dihydro-3-hydroxytabersonine N-methyltransferase, encoded by WP_000805445.1 or BE89_RS24090.
- Caffeoyl-CoA + Pelargonidin 3,5-di-beta-D-glucoside <=> CoA + H+ + Pelargonidin 3-glucoside 5-caffeoylglucoside in the cytosol. hydroxycinnamoyl-CoA:anthocyanidin 3,5-diglucoside 5-O-glucoside-6-O-hydroxycinnamoyltransferase, encoded by BE89_RS04010.
- Caffeoyl-CoA + Delphinidin 3,5-diglucoside <=> CoA + Delphinidin 3-glucoside 5-caffoyl-glucoside + H+ in the cytosol. hydroxycinnamoyl-CoA:anthocyanidin 3,5-diglucoside 5-O-glucoside-6-O-hydroxycinnamoyltransferase, encoded by BE89_RS04010.
- 4-coumaroyl-CoA(4-) + Pelargonidin 3,5-di-beta-D-glucoside <=> Pelargonidin 3-O-beta-D-glucoside 5-O-(6-coumaroyl-beta-D-glucoside) + CoA in the cytosol. hydroxycinnamoyl-CoA:anthocyanidin 3,5-diglucoside 5-O-glucoside-6-O-hydroxycinnamoyltransferase, encoded by BE89_RS04010.
- 4-coumaroyl-CoA(4-) + Delphinidin 3,5-diglucoside <=> Delphinidin 3-O-beta-D-glucoside 5-O-(6-coumaroyl-beta-D-glucoside) + CoA in the cytosol. hydroxycinnamoyl-CoA:anthocyanidin 3,5-diglucoside 5-O-glucoside-6-O-hydroxycinnamoyltransferase, encoded by BE89_RS04010.
- Caffeoyl-CoA + Cyanin <=> Cyanidin 3-glucoside 5-caffeoylglucoside + CoA + H+ in the cytosol. hydroxycinnamoyl-CoA:anthocyanidin 3,5-diglucoside 5-O-glucoside-6-O-hydroxycinnamoyltransferase, encoded by BE89_RS04010.
- 4-coumaroyl-CoA(4-) + Cyanin <=> Cyanidin 3-O-beta-D-glucoside 5-O-(6-coumaroyl-beta-D-glucoside) + CoA in the cytosol. hydroxycinnamoyl-CoA:anthocyanidin 3,5-diglucoside 5-O-glucoside-6-O-hydroxycinnamoyltransferase, encoded by BE89_RS04010.
- Kievitone hydrate <=> H2O + Kievitone in the cytosol. Kievitone-hydrate hydro-lyase, encoded by BE89_RS17015.
- 4-Methylumbelliferyl acetate + H2O <=> Acetate + H+ + Hymecromone in the cytosol. 4-Methylumbelliferyl-acetate acylhydrolase, encoded by BE89_RS22305 or WP_000801832.1.
- anthranilate + Malonyl-CoA <=> CoA + N-Malonylanthranilate in the cytosol. Malonyl-CoA:anthranilate N-malonyltransferase, encoded by WP_001186650.1 or BE89_RS23940.
- NAD+ + (R)-Mandelate <=> Benzoylformate + H+ + NADH in the cytosol. (R)-mandelate:NAD+ 2-oxidoreductase, encoded by BE89_RS05025 or WP_000799956.1 or WP_001289165.1.
- O2 + Quercetin <=> 2-Protocatechoylphloroglucinolcarboxylate + carbon monoxide in the cytosol. quercetin:oxygen 2,3-oxidoreductase (decyclizing), encoded by WP_000639811.1.
- H2O + NAD+ + (R)-(+)-Citronellal <=> Citronellate + 2 H+ + NADH in the cytosol. (R)-(+)-Citronellal:NAD+ Oxidoreductase, encoded by WP_001289165.1 or BE89_RS05025 or WP_000799956.1.
- H2O + NAD+ + (S)-3,7-Dimethyloct-6-enal <=> Citronellate + 2 H+ + NADH in the cytosol. (S)-(-)-Citronellal:NAD+ Oxidoreductase, encoded by WP_001289165.1 or WP_000799956.1 or BE89_RS05025.
- trans-Cinnamate + UDPglucose <=> trans-Cinnamoyl beta-D-glucoside + UDP in the cytosol. UDPglucose:trans-cinnamate beta-D-glucosyltransferase, encoded by WP_001064013.1.
- NADP+ + Thiomorpholine 3-carboxylate <=> 3,4-Dehydrothiomorpholine-3-carboxylate + H+ + NADPH in the cytosol. thiomorpholine-3-carboxylate:NADP+ 5,6-oxidoreductase, encoded by WP_001028095.1 or BE89_RS19580.
- NAD+ + Thiomorpholine 3-carboxylate <=> 3,4-Dehydrothiomorpholine-3-carboxylate + H+ + NADH in the cytosol. thiomorpholine-3-carboxylate:NAD+ 5,6-oxidoreductase, encoded by BE89_RS19580 or WP_001028095.1.
- Violaxanthin <=> Neoxanthin in the cytosol. violaxanthin-neoxanthin isomerase (epoxide-opening), encoded by BE89_RS20875 or BE89_RS00060.
- 9-cis-Neoxanthin <=> 9-cis-Violaxanthin in the cytosol. violaxanthin-neoxanthin isomerase (epoxide-opening), encoded by BE89_RS20875 or BE89_RS00060.

Subsystem: Flavonoid, isoflavonoid, and polyphenol metabolism